D-Glutamine and D-glutamate metabolism in Capnocytophaga ochracea DSM 7271
Subsystem of 521097.5 (emmamglass/PATHGENN), a genome-scale metabolic model of Capnocytophaga ochracea DSM 7271. It holds 4 reactions and 5 genes.
The model file names no subsystems; reactions are grouped by the subsystem or pathway that their identifiers have in BiGG, VMH, KEGG or MetaCyc, so a group may be only a fragment of its pathway.
Gene identifiers with a prefix, such as coc:Coch_1360, appear to be sequence matches in KEGG and can belong to other species.

reaction | equation | compartment | EC | gene rule | PMID
rxn00193_c: Glutamate Racemase | L-Glutamate <=> D-Glutamate | cytosol | 5.1.1.3 | coc:Coch_1360 | -
rxn02008_c: UDP-N-acetylmuramoyl-L-alanine:D-glutamate ligase(ADP-forming) | UDP-N-acetylmuramoyl-L-alanine + ATP + D-Glutamate => UDP-N-acetylmuramoyl-L-alanyl-D-glutamate + ADP + Phosphate + H+ | cytosol | 6.3.2.9 | coc:Coch_1335 | -
rxn02286_c: UDP-N-acetylmuramate:L-alanine ligase (ADP-forming) | UDP-MurNAc + ATP + L-Alanine => UDP-N-acetylmuramoyl-L-alanine + ADP + Phosphate + H+ | cytosol | 6.3.2.8 | coc:Coch_2093 or hth:HTH_1292 | -
rxn01153_c: D-Glutamine amidohydrolase | D-Glutamine + H2O => NH3 + D-Glutamate | cytosol | 3.5.1.2, 3.5.1.35, 3.5.1.38 | coc:Coch_0977 | -

Genes: coc:Coch_1360, coc:Coch_2093, hth:HTH_1292, coc:Coch_0977, coc:Coch_1335